Reactions with no subsystem in an organism or community that the file does not name
Subsystem of Psychrobacter_sp_A19_bc63_testmultiplegenomes (TheMEMOLab/SalmonMicrobialGenomeAtlas_SMGA), a genome-scale metabolic model of an organism or community that the file does not name. It holds 14 reactions and 44 genes.

1. ATP synthase (four protons for one ATP), EC 3.6.3.14
   ADP [cytosol] + 4 proton [extracellular space] + hydrogenphosphate [cytosol] ⇌ ATP [cytosol] + Water [cytosol] + 3 proton [cytosol]
   Genes: Psychrobacter_sp._A19_bc63__testmultiplegenomes.RAST.CDS.3223 or Psychrobacter_sp._A19_bc63__testmultiplegenomes.RAST.CDS.3224 or (Psychrobacter_sp._A19_bc63__testmultiplegenomes.RAST.CDS.3219 and Psychrobacter_sp._A19_bc63__testmultiplegenomes.RAST.CDS.3222 and Psychrobacter_sp._A19_bc63__testmultiplegenomes.RAST.CDS.3218 and Psychrobacter_sp._A19_bc63__testmultiplegenomes.RAST.CDS.3221 and Psychrobacter_sp._A19_bc63__testmultiplegenomes.RAST.CDS.3220 and Psychrobacter_sp._A19_bc63__testmultiplegenomes.RAST.CDS.3226) or Psychrobacter_sp._A19_bc63__testmultiplegenomes.RAST.CDS.3225

2. Fe2 NAD oxidoreductase irreversible
   2 Fe3+ + Nicotinamide adenine dinucleotide - reduced → 2 Fe2+ + proton + Nicotinamide adenine dinucleotide  (cytosol)

3. bio1
   0.00280616 10-Formyltetrahydrofolate + 0.00280616 2-Demethylmenaquinone 8 + 0.00280616 5-Methyltetrahydrofolate + 0.00280616 acyl carrier protein + 0.0250106 Peptidoglycan polymer (n subunits) + 0.00280616 Adenosylcobalamin + 0.427934 L-alanine + 0.00280616 S-Adenosyl-L-methionine + 0.246697 L-arginine + 0.200831 L-asparagine + 0.200831 L-aspartate + 40.1102 ATP + 0.00280616 Biotin + 0.00280616 calcium(2+) + 0.00280616 Chloride + 0.0311453 cardiolipin (tetraoctadecanoyl, n-C18:0) + 0.00280616 Coenzyme A + 0.00280616 Co2+ + 0.0250106 core oligosaccharide lipid A + 0.0841036 CTP + 0.00280616 Cu2+ + 0.0761465 L-cysteine + 0.0182649 dATP + 0.0137788 dCTP + 0.0137788 dGTP + DNA replication + 0.0182649 dTTP + 0.00280616 Flavin adenine dinucleotide oxidized + 0.00280616 Fe2+ + 0.00280616 Fe3+ + 0.00280616 FMN + 0.219088 L-glutamine + 0.219088 L-glutamate + 0.50987 Glycine + 0.00280616 Reduced glutathione + 0.135407 GTP + 35.5403 Water + 0.0792636 L-histidine + 0.241799 L-isoleucine + 0.00280616 potassium + 0.375389 L-leucine + 0.285438 L-lysine + 0.127801 L-methionine + 0.00280616 magnesium + 0.00280616 Mn2+ + 0.00280616 Menaquinone 8 + 0.00280616 Nicotinamide adenine dinucleotide + 0.00280616 Nicotinamide adenine dinucleotide phosphate + 0.0311453 phosphatidylethanolamine (dioctadecanoyl, n-C18:0) + 0.0311453 Phosphatidylglycerol (dioctadecanoyl, n-C18:0) + 0.154519 L-phenylalanine + 0.00280616 Protoheme + 0.184355 L-proline + Protein biosynthesis + 0.00280616 Putrescine + 0.00280616 Pyridoxal 5-phosphate + 0.00280616 Ubiquinone-8 + 0.00280616 Riboflavin + RNA transcription + 0.179456 L-serine + 0.00280616 Siroheme + 0.00280616 sulfate + 0.00280616 Spermidine + 0.00280616 5,6,7,8-Tetrahydrofolate + 0.00280616 Thiamine diphosphate + 0.211073 L-threonine + 0.0472019 L-tryptophan + 0.120677 L-tyrosine + 0.00280616 UDP-N-acetyl-alpha-D-glucosamine(2-) + 0.0250106 Undecaprenyl diphosphate + 0.0908319 UTP + 0.352233 L-valine + 0.00280616 Zinc → 0.0250106 Peptidoglycan polymer (n-1 subunits) + 40 ADP + 0.00280616 apoprotein + Produced biomass + 0.00280616 Cobinamide + 0.00280616 5,6-Dimethylbenzimidazole + 40 proton + 39.9972 hydrogenphosphate + 0.484605 Diphosphate  (cytosol)

4. ferredoxin oxidoreductase
   Reduced ferredoxin + Nicotinamide adenine dinucleotide phosphate ⇌ Oxidized ferredoxin + proton + Nicotinamide adenine dinucleotide phosphate - reduced  (cytosol)
   Genes: Psychrobacter_sp._A19_bc63__testmultiplegenomes.RAST.CDS.1104 or Psychrobacter_sp._A19_bc63__testmultiplegenomes.RAST.CDS.708

5. hydrogenase (ubiquinone-8: 2 protons)
   Hydrogen [cytosol] + 2 proton [cytosol] + Ubiquinone-8 [cytosol] → 2 proton [extracellular space] + Ubiquinol-8 [cytosol]
   Genes: Psychrobacter_sp._A19_bc63__testmultiplegenomes.RAST.CDS.2317

6. NADH dehydrogenase (ubiquinone-8 )
   proton + Nicotinamide adenine dinucleotide - reduced + Ubiquinone-8 → Nicotinamide adenine dinucleotide + Ubiquinol-8  (cytosol)
   Genes: (Psychrobacter_sp._A19_bc63__testmultiplegenomes.RAST.CDS.1719 or Psychrobacter_sp._A19_bc63__testmultiplegenomes.RAST.CDS.1718) or (Psychrobacter_sp._A19_bc63__testmultiplegenomes.RAST.CDS.3645 or Psychrobacter_sp._A19_bc63__testmultiplegenomes.RAST.CDS.3646) or (Psychrobacter_sp._A19_bc63__testmultiplegenomes.RAST.CDS.3547 or Psychrobacter_sp._A19_bc63__testmultiplegenomes.RAST.CDS.3549 or Psychrobacter_sp._A19_bc63__testmultiplegenomes.RAST.CDS.3548) or Psychrobacter_sp._A19_bc63__testmultiplegenomes.RAST.CDS.1433

7. NADH dehydrogenase (ubiquinone-8 & 3.5 protons), EC 1.6.5.3
   4.5 proton [cytosol] + Nicotinamide adenine dinucleotide - reduced [cytosol] + Ubiquinone-8 [cytosol] → 3.5 proton [extracellular space] + Nicotinamide adenine dinucleotide [cytosol] + Ubiquinol-8 [cytosol]
   Genes: Psychrobacter_sp._A19_bc63__testmultiplegenomes.RAST.CDS.690 and (Psychrobacter_sp._A19_bc63__testmultiplegenomes.RAST.CDS.705 or Psychrobacter_sp._A19_bc63__testmultiplegenomes.RAST.CDS.704) and Psychrobacter_sp._A19_bc63__testmultiplegenomes.RAST.CDS.701 and Psychrobacter_sp._A19_bc63__testmultiplegenomes.RAST.CDS.707 and Psychrobacter_sp._A19_bc63__testmultiplegenomes.RAST.CDS.702 and (Psychrobacter_sp._A19_bc63__testmultiplegenomes.RAST.CDS.693 or Psychrobacter_sp._A19_bc63__testmultiplegenomes.RAST.CDS.692) and Psychrobacter_sp._A19_bc63__testmultiplegenomes.RAST.CDS.694 and Psychrobacter_sp._A19_bc63__testmultiplegenomes.RAST.CDS.703 and Psychrobacter_sp._A19_bc63__testmultiplegenomes.RAST.CDS.700 and (Psychrobacter_sp._A19_bc63__testmultiplegenomes.RAST.CDS.692 or Psychrobacter_sp._A19_bc63__testmultiplegenomes.RAST.CDS.693) and (Psychrobacter_sp._A19_bc63__testmultiplegenomes.RAST.CDS.697 or Psychrobacter_sp._A19_bc63__testmultiplegenomes.RAST.CDS.698 or Psychrobacter_sp._A19_bc63__testmultiplegenomes.RAST.CDS.699) and Psychrobacter_sp._A19_bc63__testmultiplegenomes.RAST.CDS.691 and Psychrobacter_sp._A19_bc63__testmultiplegenomes.RAST.CDS.706 and (Psychrobacter_sp._A19_bc63__testmultiplegenomes.RAST.CDS.696 or Psychrobacter_sp._A19_bc63__testmultiplegenomes.RAST.CDS.695)

8. NADH dehydrogenase (demethylmenaquinone-8 & 0 protons)
   2-Demethylmenaquinone 8 + proton + Nicotinamide adenine dinucleotide - reduced → 2-Demethylmenaquinol 8 + Nicotinamide adenine dinucleotide  (cytosol)
   Genes: Psychrobacter_sp._A19_bc63__testmultiplegenomes.RAST.CDS.1719 or Psychrobacter_sp._A19_bc63__testmultiplegenomes.RAST.CDS.1718

9. polyphosphate kinase
   ATP + Diphosphate → ADP + triphosphate(5-)  (cytosol)
   Genes: Psychrobacter_sp._A19_bc63__testmultiplegenomes.RAST.CDS.2549 or Psychrobacter_sp._A19_bc63__testmultiplegenomes.RAST.CDS.2550

10. polyphosphate kinase
   ATP + hydrogenphosphate ⇌ ADP + Diphosphate  (cytosol)
   Genes: Psychrobacter_sp._A19_bc63__testmultiplegenomes.RAST.CDS.2549 or Psychrobacter_sp._A19_bc63__testmultiplegenomes.RAST.CDS.2550

11. NADH dehydrogenase (menaquinone-8 & 0 protons)
   proton + Menaquinone 8 + Nicotinamide adenine dinucleotide - reduced → Menaquinol 8 + Nicotinamide adenine dinucleotide  (cytosol)
   Genes: Psychrobacter_sp._A19_bc63__testmultiplegenomes.RAST.CDS.1719 or Psychrobacter_sp._A19_bc63__testmultiplegenomes.RAST.CDS.1718

12. Nitrate reductase (Menaquinol-8)
   2 proton [cytosol] + Menaquinol 8 [cytosol] + Nitrate [cytosol] → Water [cytosol] + 2 proton [extracellular space] + Menaquinone 8 [cytosol] + Nitrite [cytosol]
   Genes: Psychrobacter_sp._A19_bc63__testmultiplegenomes.RAST.CDS.1801 or Psychrobacter_sp._A19_bc63__testmultiplegenomes.RAST.CDS.1800

13. nitrite Reductase (NADH), EC 1.7.1.15, 1.7.1.4
   5 proton + 3 Nicotinamide adenine dinucleotide - reduced + Nitrite → 2 Water + 3 Nicotinamide adenine dinucleotide + Ammonium  (cytosol)
   Genes: (Psychrobacter_sp._A19_bc63__testmultiplegenomes.RAST.CDS.1802 or Psychrobacter_sp._A19_bc63__testmultiplegenomes.RAST.CDS.1805) and (Psychrobacter_sp._A19_bc63__testmultiplegenomes.RAST.CDS.1801 or Psychrobacter_sp._A19_bc63__testmultiplegenomes.RAST.CDS.1800)

14. Nitrite reductase (NADP), EC 1.7.1.4
   5 proton + 3 Nicotinamide adenine dinucleotide phosphate - reduced + Nitrite → 2 Water + 3 Nicotinamide adenine dinucleotide phosphate + Ammonium  (cytosol)
   Genes: (Psychrobacter_sp._A19_bc63__testmultiplegenomes.RAST.CDS.1805 or Psychrobacter_sp._A19_bc63__testmultiplegenomes.RAST.CDS.1802) or (Psychrobacter_sp._A19_bc63__testmultiplegenomes.RAST.CDS.1801 or Psychrobacter_sp._A19_bc63__testmultiplegenomes.RAST.CDS.1800)